One subsystem of AGORA2 Streptococcus agalactiae GB00984, a genome-scale metabolic model of Streptococcus agalactiae GB00984, version 2.01: 477 reactions and 121 genes.

1. Demand for ATP, Cytosolic
   ATP + H2O => ADP + H+ + phosphate  (cytosol)

2. DNA replication
   => DNA replication  (cytosol)
   Genes: (dnaA or SAG0375_RS118105) and SAG0375_RS115010 and (WP_000734875.1 or SAG0375_RS115720) and (QOR44_RS03030 or gyrB or SAG0375_RS111850) and SAG0375_RS120320 and SAG0375_RS115380 and (SAG0375_RS119995 or WP_000246611.1) and SAG0375_RS114705 and (WP_001152974.1 or SAG0375_RS120640) and unknown gene and SAG0375_RS114115 and SAG0375_RS112075 and SAG0375_RS118110 and (WP_000221690.1 or SAG0375_RS114240) and SAG0375_RS119865 and (SAG0375_RS114235 or QOR44_RS07790) and SAG0375_RS120325 and SAG0375_RS112595 and (SAG0375_RS120390 or SAG0375_RS112660) and SAG0375_RS118375 and unknown gene and SAG0375_RS121680 and SAG0375_RS112175

3. Protein biosynthesis
   => Protein biosynthesis  (cytosol)
   Genes: (SAG0375_RS117765 or SAG0375_RS01000000122005) and SAG0375_RS117375 and SAG0375_RS116005 and SAG0375_RS114830 and SAG0375_RS119860 and SAG0375_RS117015 and unknown gene and SAG0375_RS115530 and SAG0375_RS119365 and SAG0375_RS111510 and SAG0375_RS115945 and SAG0375_RS113900 and SAG0375_RS117335 and SAG0375_RS113030 and SAG0375_RS115940 and SAG0375_RS119475 and SAG0375_RS117900 and SAG0375_RS119130 and SAG0375_RS117325 and SAG0375_RS113385 and SAG0375_RS116745 and SAG0375_RS116770 and SAG0375_RS117365 and (fmt or SAG0375_RS118370) and SAG0375_RS115485 and SAG0375_RS117400 and SAG0375_RS113890 and SAG0375_RS117410 and SAG0375_RS116015 and SAG0375_RS117355 and SAG0375_RS117405 and SAG0375_RS117420 and SAG0375_RS117330 and SAG0375_RS113310 and SAG0375_RS117445 and SAG0375_RS112270 and SAG0375_RS118595 and unknown gene and SAG0375_RS121745 and SAG0375_RS118050 and SAG0375_RS117760 and SAG0375_RS114640 and SAG0375_RS117370 and SAG0375_RS115285 and SAG0375_RS113035 and SAG0375_RS120690 and SAG0375_RS117390 and SAG0375_RS117915 and SAG0375_RS117350 and SAG0375_RS117450 and SAG0375_RS113895 and SAG0375_RS116065 and (SAG0375_RS117395 or SAG0375_RS119665) and SAG0375_RS117345 and SAG0375_RS117385 and SAG0375_RS119870 and SAG0375_RS116720 and SAG0375_RS117425 and SAG0375_RS116445 and SAG0375_RS118165 and SAG0375_RS117360 and SAG0375_RS117415 and SAG0375_RS117755 and SAG0375_RS115710 and SAG0375_RS119590 and SAG0375_RS117340 and SAG0375_RS116960 and SAG0375_RS119585 and SAG0375_RS117730 and SAG0375_RS112280 and SAG0375_RS117460 and SAG0375_RS115095 and SAG0375_RS111985 and SAG0375_RS118585 and SAG0375_RS117750 and SAG0375_RS116715 and SAG0375_RS117380

4. RNA transcription
   => RNA transcription  (cytosol)
   Genes: (SAG0375_RS115725 or rpoD) and SAG0375_RS116950 and SAG0375_RS116945 and (SAG0375_RS114540 or WP_000754611.1) and SAG0375_RS117455 and SAG0375_RS114395 and unknown genes and SAG0375_RS114680 and SAG0375_RS116160 and SAG0375_RS116095 and SAG0375_RS114700 and SAG0375_RS114685

Boundary reactions, cytosol, leaves the system: 5-deoxyribose; 5-Methylthio-D-ribose; Hydroquinone; Sodium; Biotin; 5-Deoxyadenosine; teichuronic acid (GlcA + GalNac, 45 repeating unit).

Boundary reactions, cytosol, both ways: 4,5-dihydroxy-2,3-pentanedione; Produced biomass; Peptidoglycan polymer (n-1 subunits); Sulfur.

Boundary reactions, extracellular space, both ways: 1-hydroxy S-ibuprofen; 1-hydroxy S-ibuprofen-glucuronide; 1-OH-midazolam-glucuronide; 1-OH-midazolam; meso-2,6-Diaminoheptanedioate; 2-hydroxy-atorvastatin-acid / ortho-hydroxy-atorvastatin acid; 2-hydroxy-atorvastatin-acyl-glucuronide; 2-hydroxy-atorvastatin-lactone / ortho-hydroxy-atorvastatin lactone; 2-hydroxy-atorvastatin-lactone-glucuronide; 2-hydroxy-S-ibuprofen; 2-hydroxy S-ibuprofen-glucuronide; 2-Hydroxycarbamazepine; 2-Hydroxy Carbamazepine Glucuronide; 2-Hydroxymetronidazole; 2-Hydroxymetronidazole Glucuronide; 3-hydroxy S-ibuprofen; 3-hydroxy S-ibuprofen-glucuronide; 3-methoxy-acetaminophen; 3-Hydroxycarbamazepine; 3-Hydroxy Carbamazepine Glucuronide; 3-Hydroxydesloratadine; 3-Hydroxydesloratadine Glucuronide; 3-Hydroxy N-Desethylamiodarone (3-Hydroxy_MDEA) (M8); 3-Hydroxy N-Desethylamiodarone Glucuronide (3-Hydroxy_MDEA_Glc) (M15); 3-Hydroxymorphinan; 3-Hydroxymorphinan O-Glucuronide; 4-Amino-5-hydroxymethyl-2-methylpyrimidine; 4-Dehydroxytempol; 4-Dehydroxytempol 1-O-Glucuronide; 4-OH-midazolam-glucuronide; 4-Hydroxydiclofenac; 4-Hydroxydiclofenac Glucuronide; 4-Hydroxybenzyl Ketoprofen; 4-Hydroxybenzyl Ketoprofen Glucuronide; 4-Hydroxy Levamisole (M1); 4-Hydroxy Levamisole Glucuronide; 4-Hydroxymethamphetamine; 4-Hydroxymethamphetamine Glucuronide; 4-Hydroxypropanolol; 4-Hydroxypropranolol Glucuronide; 4-Hydroxytriazolam; 4-Hydroxy Triazolam Glucuronide; 4-Hydroxyvoriconazole; 4-Hydroxyvoriconazole Glucuronide; 4-OH-midazolam; 5-Hydroxy-Sulfapyridine; 5-Hydroxy-Sulfapyridine-O-Glucuronide; 5-hydroxy-fluvastatin; 5-hydroxy-fluvastatin-glucuronide; 6-beta-OH-gliclazide; 6-beta-OH-gliclazide-glucuronide; 6-hydroxy-fluvastatin; 6-hydroxy-fluvastatin-glucuronide; 7-Aminoclonazepam; 7-beta-OH-gliclazide; 7-beta-OH-gliclazide-glucuronide; 7-hydroxy-Efavirenz; 7-hydroxy-Efavirenz Glucuronide; 8,14-Dihydroxyefavirenz; 8,14-Dihydroxyefavirenz Glucuronide; 8-hydroxy-Efavirenz; 8-hydroxy-Efavirenz Glucuronide; chenodeoxycholate; N-Hydroxylated Phenacetin; N-Hydroxylated Phenacetin Glucuronide; R-6-Hydroxywarfarin; R-6-Hydroxywarfarin Glucuronate; R-7-Hydroxywarfarin; R-7-Hydroxy Warfarin Glucuronate; R-8-Hydroxywarfarin; R-8-Hydroxywarfarin Glucuronate; S-4-Hydroxywarfarin; S-4-Hydroxywarfarin Glucuronate; S-6-Hydroxywarfarin; S-6-Hydroxywarfarin Glucuronate; Acetate; Acetyl 4-Aminobenzoylglycine; Acetyl 4-Aminobenzoylglycine Glucuronide; Acetaldehyde; N-acetyl-D-glucosamine; acetaminophen/ paracetamol; Acetaminophen Glucuronide; Acetaminophen glucuronide; N-acetylneuraminate; (R)-Acetoin; Adenine; Adenosylcobalamin; L-alanine; L-alanyl-L-aspartate; L-alanyl-L-glutamine; L-alanyl-L-glutamate; L-alanylglycine; L-alanyl-L-histidine; L-alanyl-L-leucine; L-alanyl-L-threonine; 4-Hydroxyalprazolam; 4-Hydroxyalprazolam Glucuronide; Alpha-Hydroxyalprazolam; Alpha-Hydroxyalprazolam Glucuronide; Desmethylalfentanil (AM14); Desmethylalfentanil Glucuronide (AM14 Glucuronide); AM1c (cyclosporine); AM1c-glucuronide (cyclosporine); N-(4-Hydroxyphenyl)Propanamide (AM5); N-(4-Hydroxyphenyl)Propanamide Glucuronide (AM5 Glucuronide); Desmethylnoralfentanil (AM6); Desmethylnoralfentanil Glucuronide (AM6 Glucuronide); Amiodarone; Carboxylamiodarone (M12); Carboxylamiodarone Glucuronide (M19); Amiodarone Glucuronide (M16); 4-Aminobenzoylglycine; 4-Aminobenzoylglycine Glucuronide; Oxidation Product Of M3 M6; Amantadine M6 Glucuronide; 7-Amino Nitrozepam; L-arabinose; Arbutin; L-arginine; Arsenobetaine; L-asparagine; L-aspartate; atorvastatin-acid; atorvastatin-acyl-glucuronide / G2; atorvastatin-ether-glucuronide -G1; atorvastatin-lactone; atorvastatin-lactone-ether-glucuronide / G3; (Bis-(P-Hydroxyphenyl)-Pyridyl-2-Methane; Bis-(P-Hydroxy-Phenyl)-Pyridyl-2-Methane Glucuronide; BILR 355; BILR M10; BILR M12; BILR M14; BILR M15; BILR M16; BILR M7; Bosentan; Bosentan Glucuronide; Biotin; benzoate; Benzoic Acid Glucuronide; calcium(2+); S-carboxy ibuprofen; S-carboxy ibuprofen glucuronide; Carbamazepine; Carbamazepine Glucuronide; Cadmium; CD6168; CD6168 Glucuronide; cellobiose.

Boundary reactions, extracellular space, both ways: L-cysteinylglycine; Chloramphenicol; Chloramphenicol 3-Glucuronide; Choline; Cholate; Choline sulfate; Citrate; Chloride; Celecoxib; Carboxycelecoxib; Carboxycelecoxib Glucuronide; Celecoxib Glucuronide; Clopidogrel Carboxylic Acid; Clopidogrel Acyl-Beta-D-Glucuronide; Carbon dioxide; Co2+; L-Carnitine; cerivastatin-M1; cerivastatin-M23; crotonobetaine; Cu2+; cerivastatin-M1-glucuronide; cerivastatin-M23-glucuronide; L-cysteine; Clonazepam; Deaminated Amiodarone (M5); Deaminated Amiodarone Glucuronide (M14); Diclofenac; Diclofenac Acyl Glucuronide; deoxycholic acid; Di-N-Desethylamiodarone (DDEA); Di-N-Desethylamiodarone Glucuronide Conjugate (DDEA_Glc); Desmethylastemizole; Desmethylastemozole Glucuronide; Gemcitabine; 2,2-Difluorodeoxyuridine; glycochenodeoxycholate; 1,4-Dihydroxy-2-naphthoate; Diacetyl; Digoxin; Digoxin 16-Glucuronide; Deleobuvir; Deleobuvir Glucuronide; 5-O-Desmethyl Donepezil; 6-O-Desmethyldonepezil; Donepezil Metabolite M11; Donepezil Metabolite M12; Donepezil Metabolite M13; Donepezil Metabolite M14; Donepezil Metabolite M9; Etravarine Dihydroxylated (M4, M5, M6); Etravarine Dihydroxylated Glucuronide; Dihydroxyvoriconazole; Dihydroxyvoriconazole Glucuronide; 2-deoxy-D-ribose; Dextrorphan; Dextrorphan O-Glucuronide; Efavirenz; Efavirenz Glucuronide; Eltrombopag; Eltrombopag Glucuronide (M2); Eltrombopag M3 (Glucuronide Conjugate); Eltrombopag M4 (Glucuronide Conjugate); Estradiol c; Estriol c; Estrone cytosol; Ethanol; Ezetimibe; Ezetimibe Glucuronide; Fe2+; Fe3+; Ferrichrome; Formate; D-Fructose; fluvastatin; fluvstatin-glucuronide; des-isopropyl-dihydro-fluvastatin-tetranor; des-isopropyl-dihydro-fluvastatin-tetranor-glucuronide; D-Galactose; galactitol; D-Glucosamine; gamma-butyrobetaine; glycocholate; glucuronide-conjugate of 3-methoxy-acetaminophen; D-glucose; D-glucuronate; L-glutamine; Galantamine; Galantamine Glucuronide; L-glutamate; Glycine; Glycyl-L-asparagine; Glycyl-L-aspartate; glycine betaine; Glycerol; Glycerol 3-phosphate; Gly-Cys; Glycyl-L-glutamine; Glycyl-L-glutamate; Glycylleucine; Glycyl-L-methionine; Glycylphenylalanine; Glycylproline; Glycyl-L-tyrosine; Gemfibrozil; Gemfibrozil 1-O-Beta-Glucuronide; Gemfibrozil M1 (4-Ring Hydroxylated Metabolite); Gemfibrozil M2 (Benzyl Alcohol Metabolite); Gemfibrozil M3 (Benzoic Acid Metabolite); M3 Glucuronide; M2 Glucuronide; M1 Glucuronide; glucuronide-thiomethyl-acetaminophen conjugate; proton; Water; Hydrogen sulfide; Hg2+; L-histidine; Hesperetin; Hesperetin 3,7-Diglucuronide; Hesperetin 3-O-Glucuronide (Aglycone Of Hesperidin); Hesperetin 3-O-Sulfate; Hesperetin 3-O-Glucuronide 7-Sulfate; Hesperetin 7-O-Glucuronide (Aglycone Of Hesperidin); Hesperetin 7-O-Sulfate; Hesperetin 7-O-Glucuronide 3-Sulfate; ibuprofen-S; ibuprofen acyl glucuronide; L-isoleucine; Indomethacin; Indomethacin Glucuronide; Indinavir; Indanyl Glucuronide M1; Isosorbide 5-Mononitrate; Isosorbide 5-Mononitrate 2-Beta-D-Glucuronide; potassium; Ketoprofen (2-(3-Benzoylphenyl)Propionic Acid); Ketoprofen Glucuronide; D-lactate; L-lactate; L-leucine; Losartan-E3174/ losartan-M6; Losartan; Losartan-N1-glucuronide; Losartan-M4 (glucuronide derivative); Losartan-N2-glucuronide / Losartan-M7; L-lysine; Maltose; Maltohexaose; maltotriose.

Boundary reactions, extracellular space, both ways: D-Mannose; Midazolam; Midazolam Glucuronide; Midazolam-Glucuronide; D-Methionine; L-methionine; L-methionyl-L-alanine; L-methionine-R-sulfoxide; L-Methionine Sulfoxide; magnesium; Misonidazole; Misonidazole Glucuronide; Mn2+; D-Mannitol; Menaquinone 7; Menaquinone 8; Morphine; Morphine 3-Glucuronide; Morphine 6-Glucuronide; Metronidazole; Metronidazole Beta-D-Glucuronide; Sodium; Nicotinate; Nitrosochloramphenicol; Ammonium; Nisoldipine (M5); Nisoldipine (M5) Glucuronide; Norverapamil; Norverapamil Glucuronide; Nitrazepam, Benzalin, Neozepam; O2; O-Desmethylepigalantamine; O-Desmethylepigalantamine Glucuronide; O-Desmethylgalantamine; O-Desmethylgalantamine Glucuronide; Etravarine Monohydroxylated (M1, M2, M3); Etravarine Monohydroxylated Glucuronide (M7); P-Hydroxyphenobarbital; Phenobarbital O-Glucuronide; Ornithine; Lead; L-phenylalanine; Protoheme; p-hydroxyphenylpropionic acid; 3-(3-Hydroxyphenyl)Propionate Glucuronide; Phenacetin Glucuronide; hydrogenphosphate; (R)-Pantothenate; L-proline; Probenecid; Probenecid Acyl Beta-D-Glucuronide; Prontosil; Prontosil Glucuronide; Propranolol; Propranolol Glucuronide; Paroxetine Mi; Paroxetine Mii; Paroxetine Mii Glucuronide; Paroxetine Mi Glucuronide; Putrescine; pitavastatin; pitavastatin-glucuronide; pullulan (n=1200 repeat units, alpha-1,4 and alph-1,6 bounds); pravastatin; pravastatin glucuronide; Ubiquinone-8; R406; Lactam N-Glucuronide Of R406; R529; Glucuronide R529; Regorafenib; Repaglinide; Repaglinide Acyl-Beta-D-Glucuronide; D-ribose; Riboflavin; SKF 104557 (N-Despropyl Ropinirole); SKF 104557 Carbamyl Glucuronide; SKF 96990; SKF 96990 Glucuronide; Hydroxy Ropinirole; SKF 89124 Glucuronide; rosuvastatin; rosuvastatin-glucuronide; Salicin; Sb-611855 (Intermediate Of M3); Sb_Y (Intermediate Of M4); D-glucitol; SCH 488128; SCH 57871; SCH 57871 Glucuronide; L-serine; Nw 1689 (N-Dealkylated Safinamide); Nw 1689 Acyl Glucuronide; Sulfathiazole; Sulfathiazole Glucuronide; simvastatin-acyl-glucuronide; 2-Sulfamoylacetylphenol; 2-Sulfamoylacetylphenol Glucuronide; simvastatin dihydroxy acid form; SN-38; SN38 glucuronide; sulfate; Spermidine; Sulfinpyrazone; Sulfinpyrazone Glucuronide; Sulfinpyrazone Sulfone; Sulfinpyrazone Sulfone Glucuronide; Sitagliptin; Sitagliptin M3 (Ether Glucuronide Conjugate Of A Hydroxylated Derivative); Sitagliptin M4 (N-Carbomyl Glucuronide Conjugate); Succinate; Sucrose; N-(2-Methyl-3-Chlorophenyl)-Anthranilic Acid; Taurine; taurocholate; taurochenodeoxycholate; Taurodeoxycholic acid; Troglitazone; Troglitazone Glucuronide; Thiamin; L-threonine; thiomethyl-sulphoxide-conjugate-acetaminophen; Tolfenamic Acid; Tolfenamic Acid 1A; Tolfenamic Acid 1B; Tolfenamic Acid 1X; Tolfenamic Acid 2; Tolfenamic Acid 2A; Tolfenamic Acid 3; Tolfenamic Acid 4; N-(2-Hydroxymethyl-3-Chlorophenyl)-Anthranilic Acid; N-(2-Hydroxymethyl-3-Chloro-4-Hydroxyphenyl)-Anthranilic Acid; N-(2-Formyl-3-Chlorophenyl) Anthranilic Acid; N-(2-Methyl-3- Chloro-4-Hydroxyphenyl)-Anthranilic Acid; Tolfenamic Acid M4A; N-(2-Methyl-3-Chloro-5-Hydroxyphenyl)-Anthranilic Acid; Tolfenamic Acid M5A; Tolfenamic Acid M5B; N-(2-Carboxy-3-Chlorophenyl)-Anthranilic Acid; N-(2-Methyl-3-Chloro-4-Metoxyphenyl)-Anthranilic Acid; Telmisartan; Telmisartan Glucuronide; thiomethyl-conjugate-acetaminophen; Tolcapone; Tolcapone N-Acetyl Amino Metabolite; Tolcapone N-Acetyl Amino Glucuronide; Tolcapone Amine Derivative; Tolcapone Amine Glucuronide; Tolcapone 3-Beta-D-Glucuronide; Tempol 1-O-Glucuronide And 4-O-Glucoside.

Boundary reactions, extracellular space, both ways: Tempol 4-O-Glucoside; Tempol 4-O-Glucuronide; Tempol Hydroxylamine; Trehalose; L-tryptophan; thiomethyl-sulphoxide-acetaminophen-glucuronide; L-tyrosine; uracil; Urea; L-valine; Xanthine; Zinc.

Subsystem: Exchange/demand reaction